A KEGG organism pathway
Organism: Streptococcus anginosus C1051 (Prokaryotes > Bacteria > Bacilli > Streptococcus)
Genes are placed on KEGG's reference pathway by orthology. The organism may not use every step.

[Interactions and regulation (reference wiring, genes placed by orthology)]
- SAIN_0011 [ampC] inhibits beta-Lactam antibiotics.

[Genes]
- SAIN_0011: beta-lactamase class [K01467; EC 3.5.2.6]

This pathway is beta-Lactam resistance - Streptococcus anginosus C1051.
KEGG pathway sang01501
Class: Human Diseases > Drug resistance: antimicrobial
